Pyruvate metabolism in Ligilactobacillus agilis
Subsystem of Lactobacillus agilis strain UMNLA3 (Tjmoutinho/Lactobacillus), a genome-scale metabolic model of Ligilactobacillus agilis. It holds 7 reactions and 10 genes.
The model file names no subsystems; reactions are grouped by the subsystem or pathway that their identifiers have in BiGG, VMH, KEGG or MetaCyc, so a group may be only a fragment of its pathway.

1. (R)-Lactate:ferricytochrome-c 2-oxidoreductase, EC 1.1.2.4
   2 Cytochrome c3+ + D-Lactate ⇌ Pyruvate + 2 H+ + 2 Cytochrome c2+  (cytosol)
   Genes: 1601_._12_._peg_._1847 or 1601_._12_._peg_._806

2. (R)-Lactate:NAD+ oxidoreductase, EC 1.1.1.28
   NAD + D-Lactate ⇌ NADH + Pyruvate + H+  (cytosol)
   Genes: (1601_._12_._peg_._1847 or 1601_._12_._peg_._806) or (1601_._12_._peg_._1847 or 1601_._12_._peg_._806)

3. (S)-Lactate:ferricytochrome-c 2-oxidoreductase, EC 1.1.2.3
   2 Cytochrome c3+ + L-Lactate ⇌ Pyruvate + 2 H+ + 2 Cytochrome c2+  (cytosol)
   Genes: 1601_._12_._peg_._1986 or 1601_._12_._peg_._419

4. Acetyl-CoA:formate C-acetyltransferase, EC 2.3.1.54
   Acetyl-CoA + Formate ⇌ CoA + Pyruvate  (cytosol)
   Genes: 1601_._12_._peg_._688 or (1601_._12_._peg_._1146 or 1601_._12_._peg_._689)

5. oxaloacetate carboxy-lyase (pyruvate-forming), EC 1.1.1.38, 1.1.1.40, 4.1.1.112
   Oxaloacetate + H+ → CO2 + Pyruvate  (cytosol)
   Genes: 1601_._12_._peg_._631

6. (S)-malate:NAD+ oxidoreductase (decarboxylating), EC 1.1.1.38, 1.1.1.39
   NAD + L-Malate → NADH + CO2 + Pyruvate  (cytosol)
   Genes: 1601_._12_._peg_._190

7. (S)-lactate acetaldehyde-lyase (formate-forming), EC 4.1.2.36
   L-Lactate ⇌ Formate + Acetaldehyde  (cytosol)
   Genes: 1601_._12_._peg_._388